Phenylalanine, tyrosine and tryptophan biosynthesis in Francisella tularensis subsp. tularensis
Subsystem of 119856.8 (emmamglass/PATHGENN), a genome-scale metabolic model of Francisella tularensis subsp. tularensis. It holds 19 reactions and 24 genes.
The model file names no subsystems; reactions are grouped by the subsystem or pathway that their identifiers have in BiGG, VMH, KEGG or MetaCyc, so a group may be only a fragment of its pathway.
Gene identifiers with a prefix, such as ftd:AS84_175, appear to be sequence matches in KEGG and can belong to other species.

- Shikimate + NADP <-> 3-Dehydroshikimate + NADPH + H+ in the cytosol. Shikimate 5-Dehydrogenase (EC 1.1.1.25, 1.1.1.282), encoded by ftd:AS84_175 or ftd:AS84_637.
- 5-Dehydroquinate <-> H2O + 3-Dehydroshikimate in the cytosol. 3-DEHYDROQUINATE-DEHYDRATASE-RXN (EC 4.2.1.10), encoded by ftu:FTT_0471.
- D-Erythrose4-phosphate + H2O + Phosphoenolpyruvate -> DAHP + Phosphate in the cytosol. Dahpsyn-Rxn.N (EC 2.5.1.54, 4.1.2.15), encoded by ftn:FTN_0842.
- DAHP -> Phosphate + 5-Dehydroquinate in the cytosol. 3-Dehydroquinate-Synthase-Rxn.D (EC 4.2.3.4), encoded by ftd:AS84_1378.
- Pretyrosine + H+ -> H2O + CO2 + L-Phenylalanine in the cytosol. L-Arogenate hydro-lyase (decarboxylating) (EC 4.2.1.51, 4.2.1.91), encoded by ftd:AS84_1794 or ftd:AS84_522.
- ATP + Shikimate <-> ADP + H+ + 3-phosphoshikimate in the cytosol. ATP:shikimate 3-phosphotransferase (EC 2.7.1.71), encoded by ftd:AS84_1377.
- Phosphoenolpyruvate + 3-phosphoshikimate -> 5-O--1-Carboxyvinyl-3-phosphoshikimate + Phosphate in the cytosol. 3-Phosphoshikimate 1-Carboxyvinyltransferase (EC 2.5.1.19), encoded by ftd:AS84_1430.
- 5-O--1-Carboxyvinyl-3-phosphoshikimate -> Phosphate + Chorismate in the cytosol. Chorismate Synthase (EC 4.2.3.5), encoded by fty:CH70_1675.
- Chorismate + L-Glutamine -> Anthranilate + Pyruvate + L-Glutamate + H+ in the cytosol. ANS (EC 4.1.3.27), encoded by ftn:FTN_1777 or ftd:AS84_705 or ftd:AS84_1717.
- Anthranilate + PRPP -> PPi + H+ + N-5-phosphoribosyl-anthranilate in the cytosol. ANPRT (EC 2.4.2.18), encoded by ftd:AS84_707 or daa:AKL17_1428.
- N-5-phosphoribosyl-anthranilate <-> 1-(2-carboxyphenylamino)-1-deoxyribulose 5-phosphate in the cytosol. Pra Isomerase (EC 5.3.1.24), encoded by ftd:AS84_714.
- 1-(2-carboxyphenylamino)-1-deoxyribulose 5-phosphate + H+ -> Indoleglycerol phosphate + H2O + CO2 in the cytosol. 1-(2-Carboxyphenylamino)-1-deoxy-D-ribulose-5-phosphate (EC 4.1.1.48), encoded by ftd:AS84_714.
- Indoleglycerol phosphate <-> indol + Glyceraldehyde3-phosphate in the cytosol. (1S,2R)-1-C-(Indol-3-Yl)Glycerol 3-Phosphate D-Glyceraldehyde-3-Phosphate-Lyase (EC 4.1.2.8, 4.2.1.20), encoded by ftd:AS84_747 or ftd:AS84_748.
- L-Serine + indol -> L-Tryptophan + H2O in the cytosol. L-Serine hydro-lyase (adding indoleglycerol-phosphate) (EC 4.2.1.122, 4.2.1.20), encoded by ftd:AS84_747 or ftd:AS84_748.
- NH3 + Chorismate -> H2O + Pyruvate + H+ + Anthranilate in the cytosol. Chorismate Pyruvate-Lyase (Amino-Accepting; Anthranilate-Forming) (EC 4.1.3.27), encoded by ftn:FTN_1777 or ftd:AS84_705 or ftd:AS84_1717.
- Chorismate -> Prephenate in the cytosol. Chorismate Mutase (EC 5.4.99.5), encoded by fcn:FN3523_0030 or mmh:Mmah_1023 or ftu:FTT_0834.
- NAD + Prephenate -> NADH + CO2 + p-hydroxyphenylpyruvate in the cytosol. Prephenate Dehydrogenase (EC 1.3.1.12), encoded by ftd:AS84_660 or tfo:BFO_1679.
- H+ + Prephenate -> H2O + CO2 + Phenylpyruvate in the cytosol. Prephenate Dehydratase (EC 4.2.1.51, 4.2.1.91), encoded by ftd:AS84_1794 or ftd:AS84_522.
- Oxaloacetate + Pretyrosine <-> L-Aspartate + Prephenate in the cytosol. L-arogenate:2-oxoglutarate aminotransferase (EC 2.6.1.57, 2.6.1.78), encoded by mdv:C5Q96_00430.